AGORA2 Eggerthella lenta DSM 2243: Fatty acid synthesis
Organism: Eggerthella lenta DSM 2243
108 reactions and 8 genes.

- 10-methyl-undecanoyl-ACP + H+ + Malonyl-[acyl-carrier protein] -> 12-methyl-3-oxo-tridecanoyl-ACP + acyl carrier protein + CO2 in the cytosol. 10-methyl-undecanoyl-ACPmalonyl-[acyl-carrier-protein] C-acyltransferase (decarboxylating) (EC 2.3.1.41), encoded by g.1738.peg.913 and unknown gene. MetaNetX MNXR47572.
- 12-methyl-3-oxo-tridecanoyl-ACP + H+ + NADPH <-> 12-methyl-3-hydroxy-tridecanoyl-ACP + NADP+ in the cytosol. 12-methyl-3-oxo-tridecanoyl-ACPNADP+ oxidoreductase (EC 1.1.1.100), encoded by g.1738.peg.2084 or g.1738.peg.2306. MetaNetX MNXR27700.
- 12-methyl-3-hydroxy-tridecanoyl-ACP -> 12-methyl-trans-tridec-2-enoyl-ACP + H2O in the cytosol. 12-methyl-3-hydroxy-tridecanoyl-ACP hydro-lyase (EC 4.2.1.59), encoded by g.1738.peg.2493. MetaNetX MNXR27701.
- 12-methyl-tridecanoyl-ACP + H+ + Malonyl-[acyl-carrier protein] -> 14-methyl-3-oxo-pentadecanoyl-ACP + acyl carrier protein + CO2 in the cytosol. 12-methyl-tridecanoyl-ACPmalonyl-[acyl-carrier-protein] C-acyltransferase (decarboxylating) (EC 2.3.1.41), encoded by g.1738.peg.913 and unknown gene. MetaNetX MNXR47573.
- 14-methyl-3-oxo-pentadecanoyl-ACP + H+ + NADPH <-> 14-methyl-3-hydroxy-pentadecanoyl-ACP + NADP+ in the cytosol. 14-methyl-3-oxo-pentadecanoyl-ACPNADP+ oxidoreductase (EC 1.1.1.100), encoded by g.1738.peg.2084 or g.1738.peg.2306. MetaNetX MNXR27704.
- 14-methyl-3-hydroxy-pentadecanoyl-ACP -> 14-methyl-trans-pentadec-2-enoyl-ACP + H2O in the cytosol. 14-methyl-3-hydroxy-pentadecanoyl-ACP hydro-lyase (EC 4.2.1.59), encoded by g.1738.peg.2493. MetaNetX MNXR27705.
- 2-methylpropionyl-ACP,isobutyryl-ACP + H+ + Malonyl-[acyl-carrier protein] -> 4-methyl-3-oxo-pentanoyl-ACP + acyl carrier protein + CO2 in the cytosol. 2-methylpropionyl-ACPmalonyl-[acyl-carrier-protein] C-acyltransferase (decarboxylating) (EC 2.3.1.41), encoded by g.1738.peg.913 and unknown gene. MetaNetX MNXR47568.
- 4-methyl-3-oxo-pentanoyl-ACP + H+ + NADPH <-> 4-methyl-3-hydroxy-pentanoyl-ACP + NADP+ in the cytosol. 4-methyl-3-oxo-pentanoyl-ACPNADP+ oxidoreductase (EC 1.1.1.100), encoded by g.1738.peg.2084 or g.1738.peg.2306. MetaNetX MNXR27684.
- 4-methyl-3-hydroxy-pentanoyl-ACP -> 4-methyl-trans-pent-2-enoyl-ACP + H2O in the cytosol. 4-methyl-3-hydroxy-pentanoyl-ACP hydro-lyase (EC 4.2.1.59), encoded by g.1738.peg.2493. MetaNetX MNXR27685.
- 3-methylbutanoyl-ACP,isovaleryl-ACP + H+ + Malonyl-[acyl-carrier protein] -> 5-methyl-3-oxo-hexanoyl-ACP + acyl carrier protein + CO2 in the cytosol. 3-methylbutanoyl-ACPmalonyl-[acyl-carrier-protein] C-acyltransferase (decarboxylating) (EC 2.3.1.41), encoded by g.1738.peg.913 and unknown gene. MetaNetX MNXR47561.
- 5-methyl-3-oxo-hexanoyl-ACP + H+ + NADPH <-> 5-methyl-3-hydroxy-hexanoyl-ACP + NADP+ in the cytosol. 5-methyl-3-oxo-hexanoyl-ACPNADP+ oxidoreductase (EC 1.1.1.100), encoded by g.1738.peg.2084 or g.1738.peg.2306. MetaNetX MNXR27659.
- 5-methyl-3-hydroxy-hexanoyl-ACP -> 5-methyl-trans-hex-2-enoyl-ACP + H2O in the cytosol. 5-methyl-3-hydroxy-hexanoyl-ACP hydro-lyase (EC 4.2.1.59), encoded by g.1738.peg.2493. MetaNetX MNXR27660.
- 5-methyl-trans-hex-2-enoyl-ACP + H+ + NADH -> 5-methyl-hexanoyl-ACP + NAD+ in the cytosol. 5-methyl-trans-hex-2-enoyl-ACPNAD+ oxidoreductase (A-specific) (EC 1.3.1.9), no gene assigned. MetaNetX MNXR27713.
- 5-methyl-hexanoyl-ACP + H+ + Malonyl-[acyl-carrier protein] -> 7-methyl-3-oxo-octanoyl-ACP + acyl carrier protein + CO2 in the cytosol. 5-methyl-hexanoyl-ACPmalonyl-[acyl-carrier-protein] C-acyltransferase (decarboxylating) (EC 2.3.1.41), encoded by g.1738.peg.913 and unknown gene. MetaNetX MNXR47562.
- 7-methyl-3-oxo-octanoyl-ACP + H+ + NADPH <-> 7-methyl-3-hydroxy-octanoyl-ACP + NADP+ in the cytosol. 7-methyl-3-oxo-octanoyl-ACPNADP+ oxidoreductase (EC 1.1.1.100), encoded by g.1738.peg.2084 or g.1738.peg.2306. MetaNetX MNXR27663.
- 7-methyl-3-hydroxy-octanoyl-ACP -> 7-methyl-trans-oct-2-enoyl-ACP + H2O in the cytosol. 7-methyl-3-hydroxy-octanoyl-ACP hydro-lyase (EC 4.2.1.59), encoded by g.1738.peg.2493. MetaNetX MNXR27664.
- 7-methyl-trans-oct-2-enoyl-ACP + H+ + NADH -> 7-methyl-octanoyl-ACP + NAD+ in the cytosol. 7-methyl-trans-oct-2-enoyl-ACPNAD+ oxidoreductase (A-specific) (EC 1.3.1.9), no gene assigned. MetaNetX MNXR27714.
- 7-methyl-octanoyl-ACP + H+ + Malonyl-[acyl-carrier protein] -> 9-methyl-3-oxo-decanoyl-ACP + acyl carrier protein + CO2 in the cytosol. 7-methyl-octanoyl-ACPmalonyl-[acyl-carrier-protein] C-acyltransferase (decarboxylating) (EC 2.3.1.41), encoded by g.1738.peg.913 and unknown gene. MetaNetX MNXR47563.
- 9-methyl-3-oxo-decanoyl-ACP + H+ + NADPH <-> 9-methyl-3-hydroxy-decanoyl-ACP + NADP+ in the cytosol. 9-methyl-3-oxo-decanoyl-ACPNADP+ oxidoreductase (EC 1.1.1.100), encoded by g.1738.peg.2084 or g.1738.peg.2306. MetaNetX MNXR27667.
- 9-methyl-3-hydroxy-decanoyl-ACP -> 9-methyl-trans-dec-2-enoyl-ACP + H2O in the cytosol. 9-methyl-3-hydroxy-decanoyl-ACP hydro-lyase (EC 4.2.1.59), encoded by g.1738.peg.2493. MetaNetX MNXR27668.
- 9-methyl-trans-dec-2-enoyl-ACP + H+ + NADH -> 9-methyl-decanoyl-ACP + NAD+ in the cytosol. 9-methyl-trans-dec-2-enoyl-ACPNAD+ oxidoreductase (A-specific) (EC 1.3.1.9), no gene assigned. MetaNetX MNXR27715.
- 9-methyl-decanoyl-ACP + H+ + Malonyl-[acyl-carrier protein] -> 11-methyl-3-oxo-dodecanoyl-ACP + acyl carrier protein + CO2 in the cytosol. 9-methyl-decanoyl-ACPmalonyl-[acyl-carrier-protein] C-acyltransferase (decarboxylating) (EC 2.3.1.41), encoded by g.1738.peg.913 and unknown gene. MetaNetX MNXR47564.
- 11-methyl-3-oxo-dodecanoyl-ACP + H+ + NADPH <-> 11-methyl-3-hydroxy-dodecanoyl-ACP + NADP+ in the cytosol. 11-methyl-3-oxo-dodecanoyl-ACPNADP+ oxidoreductase (EC 1.1.1.100), encoded by g.1738.peg.2084 or g.1738.peg.2306. MetaNetX MNXR27671.
- 11-methyl-3-hydroxy-dodecanoyl-ACP -> 11-methyl-trans-dodec-2-enoyl-ACP + H2O in the cytosol. 11-methyl-3-hydroxy-dodecanoyl-ACP hydro-lyase (EC 4.2.1.59), encoded by g.1738.peg.2493. MetaNetX MNXR27672.
- 11-methyl-trans-dodec-2-enoyl-ACP + H+ + NADH -> 11-methyl-dodecanoyl-ACP + NAD+ in the cytosol. 11-methyl-trans-dodec-2-enoyl-ACPNAD+ oxidoreductase (A-specific) (EC 1.3.1.9), no gene assigned. MetaNetX MNXR27716.
- 11-methyl-dodecanoyl-ACP + H+ + Malonyl-[acyl-carrier protein] -> 13-methyl-3-oxo-tetra-decanoyl-ACP + acyl carrier protein + CO2 in the cytosol. 11-methyl-dodecanoyl-ACPmalonyl-[acyl-carrier-protein] C-acyltransferase (decarboxylating) (EC 2.3.1.41), encoded by g.1738.peg.913 and unknown gene. MetaNetX MNXR47565.
- 13-methyl-3-oxo-tetra-decanoyl-ACP + H+ + NADPH <-> 13-methyl-3-hydroxy-tetra-decanoyl-ACP + NADP+ in the cytosol. 13-methyl-3-oxo-tetra-decanoyl-ACPNADP+ oxidoreductase (EC 1.1.1.100), encoded by g.1738.peg.2084 or g.1738.peg.2306. MetaNetX MNXR27675.
- 13-methyl-3-hydroxy-tetra-decanoyl-ACP -> 13-methyl-trans-tetra-dec-2-enoyl-ACP + H2O in the cytosol. 13-methyl-3-hydroxy-tetra-decanoyl-ACP hydro-lyase (EC 4.2.1.59), encoded by g.1738.peg.2493. MetaNetX MNXR27676.
- 13-methyl-trans-tetra-dec-2-enoyl-ACP + H+ + NADH -> 13-methyl-tetra-decanoyl-ACP + NAD+ in the cytosol. 13-methyl-trans-tetra-dec-2-enoyl-ACPNAD+ oxidoreductase (A-specific) (EC 1.3.1.9), no gene assigned. MetaNetX MNXR27717.
- 13-methyl-tetra-decanoyl-ACP + H+ + Malonyl-[acyl-carrier protein] -> 15-methyl-3-oxo-hexa-decanoyl-ACP + acyl carrier protein + CO2 in the cytosol. 13-methyl-tetra-decanoyl-ACPmalonyl-[acyl-carrier-protein] C-acyltransferase (decarboxylating) (EC 2.3.1.41), encoded by g.1738.peg.913 and unknown gene. MetaNetX MNXR47566.
- 15-methyl-3-oxo-hexa-decanoyl-ACP + H+ + NADPH <-> 15-methyl-3-hydroxy-hexa-decanoyl-ACP + NADP+ in the cytosol. 15-methyl-3-oxo-hexa-decanoyl-ACPNADP+ oxidoreductase (EC 1.1.1.100), encoded by g.1738.peg.2084 or g.1738.peg.2306. MetaNetX MNXR27679.
- 15-methyl-3-hydroxy-hexa-decanoyl-ACP -> 15-methyl-trans-hexa-dec-2-enoyl-ACP + H2O in the cytosol. 15-methyl-3-hydroxy-hexa-decanoyl-ACP hydro-lyase (EC 4.2.1.59), encoded by g.1738.peg.2493. MetaNetX MNXR27680.
- 15-methyl-trans-hexa-dec-2-enoyl-ACP + H+ + NADH -> 15-methyl-hexa-decanoyl-ACP + NAD+ in the cytosol. 15-methyl-trans-hexa-dec-2-enoyl-ACPNAD+ oxidoreductase (A-specific) (EC 1.3.1.9), no gene assigned. MetaNetX MNXR27718.
- 2-methylbutanoyl-ACP,2-methylbutyryl-ACP + H+ + Malonyl-[acyl-carrier protein] -> 4-methyl-3-oxo-hexanoyl-ACP + acyl carrier protein + CO2 in the cytosol. 4-methyl-3-oxo-hexanoyl-ACPmalonyl-[acyl-carrier-protein] C-acyltransferase (decarboxylating) (EC 2.3.1.41), encoded by g.1738.peg.913 and unknown gene. MetaNetX MNXR47554.
- 4-methyl-3-oxo-hexanoyl-ACP + H+ + NADPH <-> 4-methyl-3-hydroxy-hexanoyl-ACP + NADP+ in the cytosol. 4-methyl-3-oxo-hexanoyl-ACPNADP+ oxidoreductase (EC 1.1.1.100), encoded by g.1738.peg.2084 or g.1738.peg.2306. MetaNetX MNXR27634.
- 4-methyl-3-hydroxy-hexanoyl-ACP -> 4-methyl-trans-hex-2-enoyl-ACP + H2O in the cytosol. 4-methyl-3-hydroxy-hexanoyl-ACP hydro-lyase (EC 4.2.1.59), encoded by g.1738.peg.2493. MetaNetX MNXR27635.
- 4-methyl-trans-hex-2-enoyl-ACP + H+ + NADH -> 4-methyl-hexanoyl-ACP + NAD+ in the cytosol. 4-methyl-trans-hex-2-enoyl-ACPNAD+ oxidoreductase (A-specific) (EC 1.3.1.9), no gene assigned. MetaNetX MNXR27707.
- 4-methyl-hexanoyl-ACP + H+ + Malonyl-[acyl-carrier protein] -> 6-methyl-3-oxo-octanoyl-ACP + acyl carrier protein + CO2 in the cytosol. 4-methyl-hexanoyl-ACPmalonyl-[acyl-carrier-protein] C-acyltransferase (decarboxylating) (EC 2.3.1.41), encoded by g.1738.peg.913 and unknown gene. MetaNetX MNXR47555.
- 6-methyl-3-oxo-octanoyl-ACP + H+ + NADPH <-> 6-methyl-3-hydroxy-octanoyl-ACP + NADP+ in the cytosol. 6-methyl-3-oxo-octanoyl-ACPNADP+ oxidoreductase (EC 1.1.1.100), encoded by g.1738.peg.2084 or g.1738.peg.2306. MetaNetX MNXR27638.
- 6-methyl-3-hydroxy-octanoyl-ACP -> 6-methyl-trans-oct-2-enoyl-ACP + H2O in the cytosol. 6-methyl-3-hydroxy-octanoyl-ACP hydro-lyase (EC 4.2.1.59), encoded by g.1738.peg.2493. MetaNetX MNXR27639.
- 6-methyl-trans-oct-2-enoyl-ACP + H+ + NADH -> 6-methyl-octanoyl-ACP + NAD+ in the cytosol. 6-methyl-trans-oct-2-enoyl-ACPNAD+ oxidoreductase (A-specific) (EC 1.3.1.9), no gene assigned. MetaNetX MNXR27708.
- 6-methyl-octanoyl-ACP + H+ + Malonyl-[acyl-carrier protein] -> 8-methyl-3-oxo-decanoyl-ACP + acyl carrier protein + CO2 in the cytosol. 6-methyl-octanoyl-ACPmalonyl-[acyl-carrier-protein] C-acyltransferase (decarboxylating) (EC 2.3.1.41), encoded by g.1738.peg.913 and unknown gene. MetaNetX MNXR47556.
- 8-methyl-3-oxo-decanoyl-ACP + H+ + NADPH <-> 8-methyl-3-hydroxy-decanoyl-ACP + NADP+ in the cytosol. 8-methyl-3-oxo-decanoyl-ACPNADP+ oxidoreductase (EC 1.1.1.100), encoded by g.1738.peg.2084 or g.1738.peg.2306. MetaNetX MNXR27642.
- 8-methyl-3-hydroxy-decanoyl-ACP -> 8-methyl-trans-dec-2-enoyl-ACP + H2O in the cytosol. 8-methyl-3-hydroxy-decanoyl-ACP hydro-lyase (EC 4.2.1.59), encoded by g.1738.peg.2493. MetaNetX MNXR27643.
- 8-methyl-trans-dec-2-enoyl-ACP + H+ + NADH -> 8-methyl-decanoyl-ACP + NAD+ in the cytosol. 8-methyl-trans-dec-2-enoyl-ACPNAD+ oxidoreductase (A-specific) (EC 1.3.1.9), no gene assigned. MetaNetX MNXR27709.
- 8-methyl-decanoyl-ACP + H+ + Malonyl-[acyl-carrier protein] -> 10-methyl-3-oxo-dodecanoyl-ACP + acyl carrier protein + CO2 in the cytosol. 8-methyl-decanoyl-ACPmalonyl-[acyl-carrier-protein] C-acyltransferase (decarboxylating) (EC 2.3.1.41), encoded by g.1738.peg.913 and unknown gene. MetaNetX MNXR47557.
- 10-methyl-3-oxo-dodecanoyl-ACP + H+ + NADPH <-> 10-methyl-3-hydroxy-dodecanoyl-ACP + NADP+ in the cytosol. 10-methyl-3-oxo-dodecanoyl-ACPNADP+ oxidoreductase (EC 1.1.1.100), encoded by g.1738.peg.2084 or g.1738.peg.2306. MetaNetX MNXR27646.
- 10-methyl-3-hydroxy-dodecanoyl-ACP -> 10-methyl-trans-dodec-2-enoyl-ACP + H2O in the cytosol. 10-methyl-3-hydroxy-dodecanoyl-ACP hydro-lyase (EC 4.2.1.59), encoded by g.1738.peg.2493. MetaNetX MNXR27647.
- 10-methyl-trans-dodec-2-enoyl-ACP + H+ + NADH -> 10-methyl-dodecanoyl-ACP + NAD+ in the cytosol. 10-methyl-trans-dodec-2-enoyl-ACPNAD+ oxidoreductase (A-specific) (EC 1.3.1.9), no gene assigned. MetaNetX MNXR27710.
- 10-methyl-dodecanoyl-ACP + H+ + Malonyl-[acyl-carrier protein] -> 12-methyl-3-oxo-tetra-decanoyl-ACP + acyl carrier protein + CO2 in the cytosol. 10-methyl-dodecanoyl-ACPmalonyl-[acyl-carrier-protein] C-acyltransferase (decarboxylating) (EC 2.3.1.41), encoded by g.1738.peg.913 and unknown gene. MetaNetX MNXR47558.
- 12-methyl-3-oxo-tetra-decanoyl-ACP + H+ + NADPH <-> 12-methyl-3-hydroxy-tetra-decanoyl-ACP + NADP+ in the cytosol. 12-methyl-3-oxo-tetra-decanoyl-ACPNADP+ oxidoreductase (EC 1.1.1.100), encoded by g.1738.peg.2084 or g.1738.peg.2306. MetaNetX MNXR27650.
- 12-methyl-3-hydroxy-tetra-decanoyl-ACP -> 12-methyl-trans-tetra-dec-2-enoyl-ACP + H2O in the cytosol. 12-methyl-3-hydroxy-tetra-decanoyl-ACP hydro-lyase (EC 4.2.1.59), encoded by g.1738.peg.2493. MetaNetX MNXR27651.
- 12-methyl-trans-tetra-dec-2-enoyl-ACP + H+ + NADH -> 12-methyl-tetra-decanoyl-ACP + NAD+ in the cytosol. 12-methyl-trans-tetra-dec-2-enoyl-ACPNAD+ oxidoreductase (A-specific) (EC 1.3.1.9), no gene assigned. MetaNetX MNXR27711.
- 12-methyl-tetra-decanoyl-ACP + H+ + Malonyl-[acyl-carrier protein] -> 14-methyl-3-oxo-hexa-decanoyl-ACP + acyl carrier protein + CO2 in the cytosol. 12-methyl-tetra-decanoyl-ACPmalonyl-[acyl-carrier-protein] C-acyltransferase (decarboxylating) (EC 2.3.1.41), encoded by g.1738.peg.913 and unknown gene. MetaNetX MNXR47559.
- 14-methyl-3-oxo-hexa-decanoyl-ACP + H+ + NADPH <-> 14-methyl-3-hydroxy-hexa-decanoyl-ACP + NADP+ in the cytosol. 14-methyl-3-oxo-hexa-decanoyl-ACPNADP+ oxidoreductase (EC 1.1.1.100), encoded by g.1738.peg.2084 or g.1738.peg.2306. MetaNetX MNXR27654.
- 14-methyl-3-hydroxy-hexa-decanoyl-ACP -> 14-methyl-trans-hexa-dec-2-enoyl-ACP + H2O in the cytosol. 14-methyl-3-hydroxy-hexa-decanoyl-ACP hydro-lyase (EC 4.2.1.59), encoded by g.1738.peg.2493. MetaNetX MNXR27655.
- 14-methyl-trans-hexa-dec-2-enoyl-ACP + H+ + NADH -> 14-methyl-hexa-decanoyl-ACP + NAD+ in the cytosol. 14-methyl-trans-hexa-dec-2-enoyl-ACPNAD+ oxidoreductase (A-specific) (EC 1.3.1.9), no gene assigned. MetaNetX MNXR27712.
- 4-methyl-pentanoyl-ACP + H+ + Malonyl-[acyl-carrier protein] -> 6-methyl-3-oxo-heptanoyl-ACP + acyl carrier protein + CO2 in the cytosol. 4-methyl-pentanoyl-ACPmalonyl-[acyl-carrier-protein] C-acyltransferase (decarboxylating) (EC 2.3.1.41), encoded by g.1738.peg.913 and unknown gene. MetaNetX MNXR47569.
- 6-methyl-3-oxo-heptanoyl-ACP + H+ + NADPH <-> 6-methyl-3-hydroxy-heptanoyl-ACP + NADP+ in the cytosol. 6-methyl-3-oxo-heptanoyl-ACPNADP+ oxidoreductase (EC 1.1.1.100), encoded by g.1738.peg.2084 or g.1738.peg.2306. MetaNetX MNXR27688.
- 6-methyl-3-hydroxy-heptanoyl-ACP -> 6-methyl-trans-hept-2-enoyl-ACP + H2O in the cytosol. 6-methyl-3-hydroxy-heptanoyl-ACP hydro-lyase (EC 4.2.1.59), encoded by g.1738.peg.2493. MetaNetX MNXR27689.
- 6-methyl-heptanoyl-ACP + H+ + Malonyl-[acyl-carrier protein] -> 8-methyl-3-oxo-nonanoyl-ACP + acyl carrier protein + CO2 in the cytosol. 6-methyl-heptanoyl-ACPmalonyl-[acyl-carrier-protein] C-acyltransferase (decarboxylating) (EC 2.3.1.41), encoded by g.1738.peg.913 and unknown gene. MetaNetX MNXR47570.
- 8-methyl-3-oxo-nonanoyl-ACP + H+ + NADPH <-> 8-methyl-3-hydroxy-nonanoyl-ACP + NADP+ in the cytosol. 8-methyl-3-oxo-nonanoyl-ACPNADP+ oxidoreductase (EC 1.1.1.100), encoded by g.1738.peg.2084 or g.1738.peg.2306. MetaNetX MNXR27692.
- 8-methyl-3-hydroxy-nonanoyl-ACP -> 8-methyl-trans-non-2-enoyl-ACP + H2O in the cytosol. 8-methyl-3-hydroxy-nonanoyl-ACP hydro-lyase (EC 4.2.1.59), encoded by g.1738.peg.2493. MetaNetX MNXR27693.
- 8-methyl-nonanoyl-ACP + H+ + Malonyl-[acyl-carrier protein] -> 10-methyl-3-oxo-undecanoyl-ACP + acyl carrier protein + CO2 in the cytosol. 8-methyl-nonanoyl-ACPmalonyl-[acyl-carrier-protein] C-acyltransferase (decarboxylating) (EC 2.3.1.41), encoded by g.1738.peg.913 and unknown gene. MetaNetX MNXR47571.
- 10-methyl-3-oxo-undecanoyl-ACP + H+ + NADPH <-> 10-methyl-3-hydroxy-undecanoyl-ACP + NADP+ in the cytosol. 10-methyl-3-oxo-undecanoyl-ACPNADP+ oxidoreductase (EC 1.1.1.100), encoded by g.1738.peg.2084 or g.1738.peg.2306. MetaNetX MNXR27696.
- 10-methyl-3-hydroxy-undecanoyl-ACP -> 10-methyl-trans-undec-2-enoyl-ACP + H2O in the cytosol. 10-methyl-3-hydroxy-undecanoyl-ACP hydro-lyase (EC 4.2.1.59), encoded by g.1738.peg.2493. MetaNetX MNXR27697.
- (S)-3-hydroxybutanoyl-CoA(4-) <-> crotonoyl-CoA(4-) + H2O in the cytosol. 3-hydroxyacyl-CoA dehydratase (3-hydroxybutanoyl-CoA) (EC 4.2.1.17), encoded by g.1738.peg.2153 or g.1738.peg.28 or g.1738.peg.2890. MetaNetX MNXR1863.
- (R)-3-hydroxybutanoyl-CoA(4-) <-> crotonoyl-CoA(4-) + H2O in the cytosol. 3-hydroxyacyl-CoA ((R)-3-hydroxybutanoyl-CoA) (EC 4.2.1.55), encoded by g.1738.peg.629. MetaNetX MNXR154.
- 2-Methylprop-2-enoyl-CoA + H2O -> (S)-3-Hydroxyisobutyryl-CoA in the cytosol. 3-hydroxyacyl-CoA dehydratase (3-hydroxyisobutyryl-CoA) (EC 4.2.1.17), encoded by g.1738.peg.2153 or g.1738.peg.28 or g.1738.peg.2890. MetaNetX MNXR32870.
- (S)-3-Hydroxyhexanoyl-CoA <-> H2O + trans-Hex-2-enoyl-CoA in the cytosol. 3-hydroxyacyl-CoA dehydratase (3-hydroxyhexanoyl-CoA) (EC 4.2.1.17), encoded by g.1738.peg.2153 or g.1738.peg.28 or g.1738.peg.2890. MetaNetX MNXR1866.
- (S)-3-Hydroxyoctanoyl-CoA <-> H2O + trans-Oct-2-enoyl-CoA in the cytosol. 3-hydroxyacyl-CoA dehydratase (3-hydroxyoctanoyl-CoA) (EC 4.2.1.17), encoded by g.1738.peg.2153 or g.1738.peg.28 or g.1738.peg.2890. MetaNetX MNXR1867.
- (S)-3-Hydroxydecanoyl-CoA <-> trans-Dec-2-enoyl-CoA + H2O in the cytosol. 3-hydroxyacyl-CoA dehydratase (3-hydroxydecanoyl-CoA) (EC 4.2.1.17), encoded by g.1738.peg.2153 or g.1738.peg.28 or g.1738.peg.2890. MetaNetX MNXR1868.
- (S)-3-Hydroxydodecanoyl-CoA <-> trans-Dodec-2-enoyl-CoA + H2O in the cytosol. 3-hydroxyacyl-CoA dehydratase (3-hydroxydodecanoyl-CoA) (EC 4.2.1.17), encoded by g.1738.peg.2153 or g.1738.peg.28 or g.1738.peg.2890. MetaNetX MNXR1869.
- (S)-3-Hydroxytetradecanoyl-CoA <-> H2O + trans-Tetradec-2-enoyl-CoA in the cytosol. 3-hydroxyacyl-CoA dehydratase (3-hydroxytetradecanoyl-CoA) (EC 4.2.1.17), encoded by g.1738.peg.2153 or g.1738.peg.28 or g.1738.peg.2890. MetaNetX MNXR1870.
- (S)-3-Hydroxyhexadecanoyl-CoA <-> H2O + trans-Hexadec-2-enoyl-CoA in the cytosol. 3-hydroxyacyl-CoA dehydratase (3-hydroxyhexadecanoyl-CoA) (EC 4.2.1.17), encoded by g.1738.peg.2153 or g.1738.peg.28 or g.1738.peg.2890. MetaNetX MNXR1871.
- 2-methylcrotonoyl-CoA(4-) + H2O <-> (2S,3S)-3-hydroxy-2-methylbutanoyl-CoA(4-) in the cytosol. 2-Methylprop-2-enoyl-CoA (2-Methylbut-2-enoyl-CoA) (EC 4.2.1.17), encoded by g.1738.peg.2153 or g.1738.peg.28 or g.1738.peg.2890. MetaNetX MNXR1873.
- Acetyl-ACP + H+ + Malonyl-[acyl-carrier protein] -> acyl carrier protein + Acetoacetyl-ACP + CO2 in the cytosol. beta-ketoacyl-ACP synthase (EC 2.3.1.41), encoded by g.1738.peg.913 and unknown gene. MetaNetX MNXR83172.
- Acetoacetyl-ACP + H+ + NADPH <-> (3R)-3-Hydroxyacyl-[acyl-carrier protein] + NADP+ in the cytosol. 3-oxoacyl-[acyl-carrier-protein] reductase (n-C4:0) (EC 1.1.1.100), encoded by g.1738.peg.2084 or g.1738.peg.2306. MetaNetX MNXR74285.
- (3R)-3-Hydroxyacyl-[acyl-carrier protein] -> But-2-enoyl-[acyl-carrier protein] + H2O in the cytosol. 3-hydroxyacyl-[acyl-carrier-protein] dehydratase (n-C4:0) (EC 4.2.1.59), encoded by g.1738.peg.2493. MetaNetX MNXR71008.
- But-2-enoyl-[acyl-carrier protein] + H+ + NADH -> Butyryl-ACP (n-C4:0ACP) + NAD+ in the cytosol. enoyl-[acyl-carrier-protein] reductase (NADH) (n-C4:0) (EC 1.3.1.9), no gene assigned.
- Butyryl-ACP (n-C4:0ACP) + H+ + Malonyl-[acyl-carrier protein] -> 3-Oxohexanoyl-[acyl-carrier protein] + acyl carrier protein + CO2 in the cytosol. 3-oxoacyl-[acyl-carrier-protein] synthase (n-C6:0) (EC 2.3.1.41), encoded by g.1738.peg.913 and unknown gene. MetaNetX MNXR81385.
- 3-Oxohexanoyl-[acyl-carrier protein] + H+ + NADPH <-> (R)-3-Hydroxyhexanoyl-[acyl-carrier protein] + NADP+ in the cytosol. 3-oxoacyl-[acyl-carrier-protein] reductase (n-C6:0) (EC 1.1.1.100), encoded by g.1738.peg.2084 or g.1738.peg.2306. MetaNetX MNXR68190.
- (R)-3-Hydroxyhexanoyl-[acyl-carrier protein] -> H2O + trans-Hex-2-enoyl-[acyl-carrier protein] in the cytosol. 3-hydroxyacyl-[acyl-carrier-protein] dehydratase (n-C6:0) (EC 4.2.1.59), encoded by g.1738.peg.2493. MetaNetX MNXR68177.
- H+ + NADH + trans-Hex-2-enoyl-[acyl-carrier protein] -> Hexanoyl-ACP (n-C6:0ACP) + NAD+ in the cytosol. enoyl-[acyl-carrier-protein] reductase (NADH) (n-C6:0) (EC 1.3.1.9), no gene assigned. MetaNetX MNXR68780.
- H+ + Hexanoyl-ACP (n-C6:0ACP) + Malonyl-[acyl-carrier protein] -> 3-Oxooctanoyl-[acyl-carrier protein] + acyl carrier protein + CO2 in the cytosol. 3-oxoacyl-[acyl-carrier-protein] synthase (n-C8:0) (EC 2.3.1.41), encoded by g.1738.peg.913 and unknown gene. MetaNetX MNXR81386.
- 3-Oxooctanoyl-[acyl-carrier protein] + H+ + NADPH <-> (R)-3-Hydroxyoctanoyl-[acyl-carrier protein] + NADP+ in the cytosol. 3-oxoacyl-[acyl-carrier-protein] reductase (n-C8:0) (EC 1.1.1.100), encoded by g.1738.peg.2084 or g.1738.peg.2306. MetaNetX MNXR68191.
- (R)-3-Hydroxyoctanoyl-[acyl-carrier protein] -> H2O + trans-Oct-2-enoyl-[acyl-carrier protein] in the cytosol. 3-hydroxyacyl-[acyl-carrier-protein] dehydratase (n-C8:0) (EC 4.2.1.59), encoded by g.1738.peg.2493. MetaNetX MNXR68178.
- H+ + NADH + trans-Oct-2-enoyl-[acyl-carrier protein] -> NAD+ + Octanoyl-ACP (n-C8:0ACP) in the cytosol. enoyl-[acyl-carrier-protein] reductase (NADH) (n-C8:0) (EC 1.3.1.9), no gene assigned. MetaNetX MNXR68782.
- H+ + Malonyl-[acyl-carrier protein] + Octanoyl-ACP (n-C8:0ACP) -> 3-Oxodecanoyl-[acyl-carrier protein] + acyl carrier protein + CO2 in the cytosol. 3-oxoacyl-[acyl-carrier-protein] synthase (n-C10:0) (EC 2.3.1.41), encoded by g.1738.peg.913 and unknown gene. MetaNetX MNXR81380.
- 3-Oxodecanoyl-[acyl-carrier protein] + H+ + NADPH <-> (R)-3-Hydroxydecanoyl-[acyl-carrier protein] + NADP+ in the cytosol. 3-oxoacyl-[acyl-carrier-protein] reductase (n-C10:0) (EC 1.1.1.100), encoded by g.1738.peg.2084 or g.1738.peg.2306. MetaNetX MNXR68183.
- (R)-3-Hydroxydecanoyl-[acyl-carrier protein] -> H2O + trans-Dec-2-enoyl-[acyl-carrier protein] in the cytosol. 3-hydroxyacyl-[acyl-carrier-protein] dehydratase (n-C10:0) (EC 4.2.1.59), encoded by g.1738.peg.2493. MetaNetX MNXR68167.
- H+ + NADH + trans-Dec-2-enoyl-[acyl-carrier protein] -> Decanoyl-ACP (n-C10:0ACP) + NAD+ in the cytosol. enoyl-[acyl-carrier-protein] reductase (NADH) (n-C10:0) (EC 1.3.1.9), no gene assigned. MetaNetX MNXR68768.
- Decanoyl-ACP (n-C10:0ACP) + H+ + Malonyl-[acyl-carrier protein] -> 3-Oxododecanoyl-[acyl-carrier protein] + acyl carrier protein + CO2 in the cytosol. 3-oxoacyl-[acyl-carrier-protein] synthase (n-C12:0) (EC 2.3.1.41), encoded by g.1738.peg.913 and unknown gene. MetaNetX MNXR81381.
- 3-Oxododecanoyl-[acyl-carrier protein] + H+ + NADPH <-> (R)-3-Hydroxydodecanoyl-[acyl-carrier protein] + NADP+ in the cytosol. 3-oxoacyl-[acyl-carrier-protein] reductase (n-C12:0) (EC 1.1.1.100), encoded by g.1738.peg.2084 or g.1738.peg.2306. MetaNetX MNXR68184.
- (R)-3-Hydroxydodecanoyl-[acyl-carrier protein] -> H2O + trans-Dodec-2-enoyl-[acyl-carrier protein] in the cytosol. 3-hydroxyacyl-[acyl-carrier-protein] dehydratase (n-C12:0) (EC 4.2.1.59), encoded by g.1738.peg.2493. MetaNetX MNXR68168.
- H+ + NADH + trans-Dodec-2-enoyl-[acyl-carrier protein] -> Dodecanoyl-ACP (n-C12:0ACP) + NAD+ in the cytosol. enoyl-[acyl-carrier-protein] reductase (NADH) (n-C12:0) (EC 1.3.1.9), no gene assigned. MetaNetX MNXR68770.
- Dodecanoyl-ACP (n-C12:0ACP) + H+ + Malonyl-[acyl-carrier protein] -> 3-Oxotetradecanoyl-[acyl-carrier protein] + acyl carrier protein + CO2 in the cytosol. 3-oxoacyl-[acyl-carrier-protein] synthase (n-C14:0) (EC 2.3.1.41), encoded by g.1738.peg.913 and unknown gene. MetaNetX MNXR81382.
- 3-Oxotetradecanoyl-[acyl-carrier protein] + H+ + NADPH <-> (R)-3-Hydroxytetradecanoyl-[acyl-carrier protein] + NADP+ in the cytosol. 3-oxoacyl-[acyl-carrier-protein] reductase (n-C14:0) (EC 1.1.1.100), encoded by g.1738.peg.2084 or g.1738.peg.2306. MetaNetX MNXR68185.
- (R)-3-Hydroxytetradecanoyl-[acyl-carrier protein] -> H2O + trans-Tetradec-2-enoyl-[acyl-carrier protein] in the cytosol. 3-hydroxyacyl-[acyl-carrier-protein] dehydratase (n-C14:0) (EC 4.2.1.59), encoded by g.1738.peg.2493. MetaNetX MNXR68170.
- H+ + NADH + trans-Tetradec-2-enoyl-[acyl-carrier protein] -> Myristoyl-ACP (n-C14:0ACP) + NAD+ in the cytosol. enoyl-[acyl-carrier-protein] reductase (NADH) (n-C14:0) (EC 1.3.1.9), no gene assigned. MetaNetX MNXR68773.
- H+ + Malonyl-[acyl-carrier protein] + Myristoyl-ACP (n-C14:0ACP) -> 3-Oxohexadecanoyl-[acyl-carrier protein] + acyl carrier protein + CO2 in the cytosol. 3-oxoacyl-[acyl-carrier-protein] synthase (n-C16:0) (EC 2.3.1.41), encoded by g.1738.peg.913 and unknown gene. MetaNetX MNXR81383.
- 3-Oxohexadecanoyl-[acyl-carrier protein] + H+ + NADPH <-> R-3-hydroxypalmitoyl-[acyl-carrier protein] + NADP+ in the cytosol. 3-oxoacyl-[acyl-carrier-protein] reductase (n-C16:0) (EC 1.1.1.100), encoded by g.1738.peg.2084 or g.1738.peg.2306. MetaNetX MNXR68186.
- R-3-hydroxypalmitoyl-[acyl-carrier protein] -> H2O + trans-Hexadec-2-enoyl-[acyl-carrier protein] in the cytosol. 3-hydroxyacyl-[acyl-carrier-protein] dehydratase (n-C16:0) (EC 4.2.1.59), encoded by g.1738.peg.2493. MetaNetX MNXR68172.
- H+ + NADH + trans-Hexadec-2-enoyl-[acyl-carrier protein] -> NAD+ + Palmitoyl-ACP (n-C16:0ACP) in the cytosol. enoyl-[acyl-carrier-protein] reductase (NADH) (n-C16:0) (EC 1.3.1.9), no gene assigned. MetaNetX MNXR74372.
- H+ + Malonyl-[acyl-carrier protein] + Palmitoyl-ACP (n-C16:0ACP) -> 3-Oxooctadecanoyl-[acyl-carrier protein] + acyl carrier protein + CO2 in the cytosol. 3-oxoacyl-[acyl-carrier-protein] synthase (n-C18:0) (EC 2.3.1.41), encoded by g.1738.peg.913 and unknown gene. MetaNetX MNXR79893.
- 3-Oxooctadecanoyl-[acyl-carrier protein] + H+ + NADPH <-> (R)-3-Hydroxyoctadecanoyl-[acyl-carrier protein] + NADP+ in the cytosol. 3-oxoacyl-[acyl-carrier-protein] reductase (n-C18:0) (EC 1.1.1.100), encoded by g.1738.peg.2084 or g.1738.peg.2306. MetaNetX MNXR27735.
- (R)-3-Hydroxyoctadecanoyl-[acyl-carrier protein] -> H2O + trans-octadec-2-enoyl-[acyl-carrier protein] in the cytosol. 3-hydroxyacyl-[acyl-carrier-protein] dehydratase (n-C18:0) (EC 4.2.1.59), encoded by g.1738.peg.2493. MetaNetX MNXR27736.
- H+ + NADH + trans-octadec-2-enoyl-[acyl-carrier protein] -> NAD+ + Octadecanoyl-ACP (n-C18:0ACP) in the cytosol. enoyl-[acyl-carrier-protein] reductase (NADH) (n-C18:0) (EC 1.3.1.9), no gene assigned. MetaNetX MNXR27738.

Genes: g.1738.peg.2493, g.1738.peg.2084, g.1738.peg.2306, g.1738.peg.913, g.1738.peg.2153, g.1738.peg.28, g.1738.peg.2890, g.1738.peg.629